Glycine, serine, alanine, and threonine metabolism in Acinetobacter baumannii AB 2008 15 34 7
Subsystem of AGORA2 Acinetobacter baumannii AB 2008 15 34 7, a genome-scale metabolic model of Acinetobacter baumannii AB 2008 15 34 7, version 2.01. It holds 22 reactions and 27 genes.

reaction | equation | compartment | EC | gene rule | PMID
Aminoacetone:Oxygen Oxidoreductase (Deaminating) (Flavin-Containing) | ammonioacetone + H2O + O2 => Hydrogen peroxide + methylglyoxal + Ammonium | cytosol | 1.4.3.21, 1.4.3.4, 1.4.3.6 | B751_RS0105890 | -
aspartate kinase, irreversible | L-aspartate + ATP => 4-Phospho-L-aspartate + ADP | cytosol | - | 1221255.3.1820.peg | -
aspartate-semialdehyde dehydrogenase | L-Aspartate 4-semialdehyde + NADP+ + phosphate <=> 4-Phospho-L-aspartate + H+ + NADPH | cytosol | 1.2.1.11 | 1221255.3.2315_2.peg | -
choline dehydrogenase | Choline + NAD+ => betaine aldehyde + H+ + NADH | cytosol | 1.1.1.-, 1.1.1.1 | B751_RS0103305 | -
betaine-aldehyde dehydrogenase | betaine aldehyde + H2O + NAD+ => glycine betaine + 2 H+ + NADH | cytosol | 1.2.1.8 | B751_RS0103310 | -
betaine-aldehyde dehydrogenase | betaine aldehyde + H2O + NADP+ => glycine betaine + 2 H+ + NADPH | cytosol | 1.2.1.8 | B751_RS0103310 | -
pro-D[c]:oxygen oxidoreductase (deaminating) | O2 + D-proline => 1-pyrroline-2-carboxylate + Hydrogen peroxide + H+ | cytosol | 1.4.3.3 | B751_RS0106275 | -
glycerate dehydrogenase | H+ + 3-hydroxypyruvate + NADH <=> D-glycerate + NAD+ | cytosol | 1.1.1.29 | B751_RS0118530 | -
Glycerate dehydrogenase (NADP) | H+ + 3-hydroxypyruvate + NADPH <=> D-glycerate + NADP+ | cytosol | 1.1.1.79, 1.1.1.81 | B751_RS0118530 | -
homoserine dehydrogenase (NADH) | L-homoserine + NAD+ <=> L-Aspartate 4-semialdehyde + H+ + NADH | cytosol | 1.1.1.3 | 1221255.3.1360.peg or 1221255.3.2065.peg | -
homoserine dehydrogenase (NADPH) | L-homoserine + NADP+ <=> L-Aspartate 4-semialdehyde + H+ + NADPH | cytosol | 1.1.1.3 | 1221255.3.1360.peg or 1221255.3.2065.peg | -
homoserine kinase | ATP + L-homoserine => ADP + H+ + O-phosphonato-L-homoserine(2-) | cytosol | 2.7.1.39 | 1221255.3.2995_6.peg or 1221255.3.820_6.peg | -
Threonine Synthase | H2O + O-phosphonato-L-homoserine(2-) => phosphate + L-threonine | cytosol | 4.2.3.1 | 1221255.3.2064.peg | -
L-Threonine Deaminase | L-threonine => 2-Oxobutanoate + Ammonium | cytosol | 4.3.1.19 | 1221255.3.1295_3.peg or 1221255.3.3013_2.peg or 1221255.3.3071_2.peg or 1221255.3.3072_2.peg | -
3-Phospho-D-glycerateNAD+ 2-oxidoreductase | 3-Phospho-D-glycerate + NAD+ <=> 3-phosphonatooxypyruvate(3-) + H+ + NADH | cytosol | 1.1.1.95 | 1221255.3.3556.peg | -
Phosphoserine Transaminase | 3-phosphonatooxypyruvate(3-) + L-glutamate => 2-Oxoglutarate + O-Phospho-L-serine | cytosol | 2.6.1.52 | 1221255.3.384_2.peg | -
Phosphoserine Phosphatase (L-Serine) | H2O + O-Phospho-L-serine => phosphate + L-serine | cytosol | 3.1.3.3 | 1221255.3.1494_4.peg or 1221255.3.2332_4.peg or 1221255.3.471_4.peg or 1221255.3.742_4.peg | -
Glycine Hydroxymethyltransferase, Reversible | L-serine + 5,6,7,8-Tetrahydrofolate <=> Glycine + H2O + 5,10-Methylenetetrahydrofolate | cytosol | 2.1.2.1 | 1221255.3.3631.peg | -
glycine-cleavage complex | Glycine + H+ + Lipoylprotein => S-Aminomethyldihydrolipoylprotein + CO2 | cytosol | 1.4.4.2 | B751_RS0113150 | -
glycine cleavage complex | S-Aminomethyldihydrolipoylprotein + 5,6,7,8-Tetrahydrofolate => Dihydrolipolprotein + 5,10-Methylenetetrahydrofolate + Ammonium | cytosol | 2.1.2.10 | B751_RS0101365 and unknown gene | -
glycine-cleavage complex | Dihydrolipolprotein + NAD+ => H+ + Lipoylprotein + NADH | cytosol | 1.8.1.4 | B751_RS0115825 or (B751_RS0101365 and B751_RS0113150) or (B751_RS0101365 and unknown genes | -
d_Serine deaminase | D-serine => Ammonium + Pyruvate | cytosol | 4.3.1.18 | B751_RS0103545 | -